# alpha-Linolenic acid metabolism - Halomonas sp. BDJS001
KEGG pathway habd00592
Organism: Halomonas sp. BDJS001 (Prokaryotes > Bacteria > other Gammaproteobacteria > Halomonas)
Genes are placed on KEGG's reference pathway by orthology. The organism may not use every step.
Class: Metabolism > Lipid metabolism

Reactions:
* 3-Oxo-OPC8-CoA => OPC6-CoA. OPC6-CoA + Acetyl-CoA <=> CoA + 3-Oxo-OPC8-CoA (R07891, EC 2.3.1.16). Catalysed by acetyl-CoA acyltransferase: fadA (OM794_13495).
* 3-Oxo-OPC6-CoA => OPC4-CoA. OPC4-CoA + Acetyl-CoA <=> CoA + 3-Oxo-OPC6-CoA (R07895, EC 2.3.1.16). Catalysed by acetyl-CoA acyltransferase: fadA.
* 3-Oxo-OPC4-CoA => (+)-7-Isojasmonic acid CoA. (+)-7-Isojasmonic acid CoA + Acetyl-CoA <=> CoA + 3-Oxo-OPC4-CoA (R07899, EC 2.3.1.16). Catalysed by acetyl-CoA acyltransferase: fadA.

Other genes on the map:
* OM794_14070: phospholipase
